A KEGG organism pathway
Organism: Nitratidesulfovibrio vulgaris DP4 (Prokaryotes > Bacteria > Thermodesulfobacteriota > Nitratidesulfovibrio)
Genes are placed on KEGG's reference pathway by orthology. The organism may not use every step.

## Genes
  Dvul_2649: D-alanine--D-alanine ligase [K01921; EC 6.3.2.4]
  Dvul_2031: alanine racemase [K01775; EC 5.1.1.1]
  Dvul_0737: UDP-N-acetylmuramoylalanyl-D-glutamyl-2,6-diaminopimelate--D-alanyl-D-alanyl ligase [K01929; EC 6.3.2.10]
  Dvul_0738: Phospho-N-acetylmuramoyl-pentapeptide-transferase [K01000; EC 2.7.8.13]
  Dvul_0741: UDP-N-acetylglucosamine--N-acetylmuramyl-(pentapeptide) pyrophosphoryl-undecaprenol N-acetylglucosamine transferase [K02563; EC 2.4.1.227]

Name of this pathway: Vancomycin resistance - Nitratidesulfovibrio vulgaris DP4
KEGG pathway dvl01502
Class: Human Diseases > Drug resistance: antimicrobial
